A KEGG organism pathway
Organism: Neisseria meningitidis 053442 (serogroup C) (Prokaryotes > Bacteria > Betaproteobacteria > Neisseria)
Genes are placed on KEGG's reference pathway by orthology. The organism may not use every step.

[Reaction sequence 1]
(1) L-Serine <=> O-Acetyl-L-serine. L-Serine + Acetyl-CoA <=> O-Acetyl-L-serine + CoA (R00586, EC 2.3.1.30). Catalysed by serine O-acetyltransferase: cysE (NMCC_0506).
(2) O-Acetyl-L-serine + Hydrogen sulfide => L-Cysteine. O-Acetyl-L-serine + Hydrogen sulfide <=> L-Cysteine + Acetate (R00897, EC 2.5.1.47). Catalysed by cysteine synthase: cysK (NMCC_0727).

[Reaction sequence 2 (genes listed for only part of it)]
(1) L-Aspartate => 4-Phospho-L-aspartate. ATP + L-Aspartate <=> ADP + 4-Phospho-L-aspartate (R00480, EC 2.7.2.4). Catalysed by aspartate kinase: lysC (NMCC_1405).
(2) 4-Phospho-L-aspartate => L-Aspartate 4-semialdehyde. L-Aspartate 4-semialdehyde + Orthophosphate + NADP+ <=> 4-Phospho-L-aspartate + NADPH + H+ (R02291, EC 1.2.1.11). Catalysed by aspartate-semialdehyde dehydrogenase: asd (NMCC_0105).
(3) L-Aspartate 4-semialdehyde <=> L-Homoserine. L-Homoserine + NAD+ <=> L-Aspartate 4-semialdehyde + NADH + H+ (R01773, EC 1.1.1.3). Catalysed by homoserine dehydrogenase: hom (NMCC_1109). Alternatively: L-Homoserine + NADP+ <=> L-Aspartate 4-semialdehyde + NADPH + H+ (R01775, EC 1.1.1.3). Catalysed by homoserine dehydrogenase: hom.
(4) L-Homoserine <=> O-Succinyl-L-homoserine. Succinyl-CoA + L-Homoserine <=> CoA + O-Succinyl-L-homoserine (R01777, EC 2.3.1.46). Catalysed by homoserine O-acetyltransferase/O-succinyltransferase: metX (NMCC_0883).
(5) O-Succinyl-L-homoserine => L-Cystathionine. O-Succinyl-L-homoserine + L-Cysteine <=> L-Cystathionine + Succinate (R03260, EC 2.5.1.48). Catalysed by cystathionine gamma-synthase: NMCC_0767.
(6) From the product of step 3: L-Homoserine => O-Phospho-L-homoserine. Reaction R01771. No gene is listed for this step.
(7) O-Phospho-L-homoserine => L-Cystathionine. Reaction R13363. No gene is listed for this step.
(8) L-Cystathionine => L-Homocysteine. Reaction R01286. No gene is listed for this step.
(9) L-Homocysteine => L-Methionine. 5-Methyltetrahydropteroyltri-L-glutamate + L-Homocysteine <=> Tetrahydropteroyltri-L-glutamate + L-Methionine (R04405, EC 2.1.1.14). Catalysed by 5-methyltetrahydropteroyltriglutamate--homocysteine methyltransferase: metE (NMCC_0887).

[Reaction sequence 3 (genes listed for only part of it)]
(1) L-Methionine => S-Adenosyl-L-methionine. Orthophosphate + Diphosphate + S-Adenosyl-L-methionine <=> ATP + L-Methionine + H2O (R00177, EC 2.5.1.6). Catalysed by S-adenosylmethionine synthetase: metK (NMCC_0428).
(2) S-Adenosyl-L-methionine => S-Adenosyl-L-homocysteine. Reaction R10404. No gene is listed for this step.
(3) S-Adenosyl-L-homocysteine => S-Ribosyl-L-homocysteine. S-Adenosyl-L-homocysteine + H2O <=> S-Ribosyl-L-homocysteine + Adenine (R00194, EC 3.2.2.9). Catalysed by adenosylhomocysteine nucleosidase: pfs (NMCC_0731).
(4) S-Ribosyl-L-homocysteine => L-Homocysteine. S-Ribosyl-L-homocysteine <=> (S)-4,5-Dihydroxypentane-2,3-dione + L-Homocysteine (R01291, EC 4.4.1.21). Catalysed by S-ribosylhomocysteine lyase: NMCC_0232.
(5) L-Homocysteine => L-Cystathionine. Reaction R10305. No gene is listed for this step.
(6) L-Cystathionine <=> L-Cysteine. Reaction R01001. No gene is listed for this step.

[Further reactions]
- S-Adenosylmethioninamine => 5'-Methylthioadenosine. S-Adenosylmethioninamine + Putrescine <=> 5'-Methylthioadenosine + Spermidine (R01920, EC 2.5.1.16). Catalysed by spermidine synthase: NMCC_0826.
- 5'-Methylthioadenosine => 5-Methylthio-D-ribose. 5'-Methylthioadenosine + H2O <=> Adenine + 5-Methylthio-D-ribose (R01401, EC 3.2.2.9). Catalysed by adenosylhomocysteine nucleosidase: pfs.
- 5'-Methylthioadenosine => S-Methyl-5-thio-D-ribose 1-phosphate. 5'-Methylthioadenosine + Orthophosphate <=> Adenine + S-Methyl-5-thio-D-ribose 1-phosphate (R01402, EC 2.4.2.28). Catalysed by purine-nucleoside/S-methyl-5'-thioadenosine phosphorylase / adenosine deaminase: NMCC_0665.
- 4-Methylthio-2-oxobutanoic acid => L-Methionine. 4-Methylthio-2-oxobutanoic acid + L-Glutamate <=> L-Methionine + 2-Oxoglutarate (R07396, EC 2.6.1.57). Catalysed by aromatic-amino-acid transaminase: tyrB (NMCC_1591).
- S-Adenosyl-L-methionine => S-Adenosyl-L-homocysteine. S-Adenosyl-L-methionine + DNA cytosine <=> S-Adenosyl-L-homocysteine + 5-Methylcytosine in DNA (R04858, EC 2.1.1.37). Catalysed by DNA (cytosine-5)-methyltransferase 1: NMCC_0747, nmgII (NMCC_0787), NMCC_1094, NMCC_1162, NMCC_1203.
- L-Homoserine => O-Acetyl-L-homoserine. Acetyl-CoA + L-Homoserine <=> CoA + O-Acetyl-L-homoserine (R01776, EC 2.3.1.31). Catalysed by homoserine O-acetyltransferase/O-succinyltransferase: metX.
- O-Acetyl-L-homoserine => L-Homocysteine. O-Acetyl-L-homoserine + Thiosulfate + Thioredoxin + H+ <=> L-Homocysteine + Sulfite + Thioredoxin disulfide + Acetate (R02026). Catalysed by cystathionine gamma-synthase: NMCC_0767.
- O-Acetyl-L-homoserine => L-Cystathionine. O-Acetyl-L-homoserine + L-Cysteine <=> L-Cystathionine + Acetate (R03217, EC 2.5.1.48). Catalysed by cystathionine gamma-synthase: NMCC_0767.
- O-Succinyl-L-homoserine => 2-Oxobutanoate. O-Succinyl-L-homoserine + H2O <=> 2-Oxobutanoate + Succinate + Ammonia (R00999, EC 2.5.1.48). Catalysed by cystathionine gamma-synthase: NMCC_0767.
- 2-Oxobutanoate <=> (S)-2-Aminobutanoate. (S)-2-Aminobutanoate + 2-Oxoglutarate <=> 2-Oxobutanoate + L-Glutamate (R10991, EC 2.6.1.42). Catalysed by branched-chain amino acid aminotransferase: ilvE (NMCC_1806).
- (S)-2-Aminobutanoate => gamma-L-Glutamyl-L-2-aminobutyrate. ATP + L-Glutamate + (S)-2-Aminobutanoate <=> ADP + Orthophosphate + gamma-L-Glutamyl-L-2-aminobutyrate (R10993, EC 6.3.2.2). Catalysed by glutamate---cysteine ligase: gshA (NMCC_1158).
- O-Succinyl-L-homoserine => L-Homocysteine. O-Succinyl-L-homoserine + Hydrogen sulfide <=> L-Homocysteine + Succinate (R01288, EC 2.5.1.48, 2.5.1.-). Catalysed by cystathionine gamma-synthase: NMCC_0767; O-succinylhomoserine sulfhydrylase: metZ (NMCC_1515).
- 3-Sulfino-L-alanine => 3-Sulfinylpyruvate. 3-Sulfino-L-alanine + 2-Oxoglutarate <=> 3-Sulfinylpyruvate + L-Glutamate (R02619, EC 2.6.1.1). Catalysed by aspartate aminotransferase: aspC (NMCC_0481).
- L-Cysteine <=> Mercaptopyruvate. L-Cysteine + 2-Oxoglutarate <=> Mercaptopyruvate + Glutamate (R00896, EC 2.6.1.1). Catalysed by aspartate aminotransferase: aspC.
- L-Cysteate <=> 3-Sulfopyruvate. L-Cysteate + 2-Oxoglutarate <=> 3-Sulfopyruvate + L-Glutamate (R02433, EC 2.6.1.1). Catalysed by aspartate aminotransferase: aspC.
- L-Serine => Dehydroalanine. L-Serine <=> Dehydroalanine + H2O (R00590, EC 4.3.1.17). Catalysed by L-serine dehydratase: sdaA (NMCC_1934).
- O-Phospho-L-serine <=> 3-Phosphonooxypyruvate. O-Phospho-L-serine + 2-Oxoglutarate <=> 3-Phosphonooxypyruvate + L-Glutamate (R04173, EC 2.6.1.52). Catalysed by phosphoserine aminotransferase: serC (NMCC_1540).
- O-Phospho-L-serine => L-Cysteine. O-Phospho-L-serine + Hydrogen sulfide <=> L-Cysteine + Orthophosphate (R07274, EC 2.5.1.47). Catalysed by cysteine synthase: cysK.
- L-Methionine S-oxide => L-Methionine. L-Methionine + Thioredoxin disulfide + H2O <=> L-Methionine S-oxide + Thioredoxin (R02025, EC 1.8.4.14). Catalysed by L-methionine (R)-S-oxide reductase: NMCC_0335.

Name of this pathway: Cysteine and methionine metabolism - Neisseria meningitidis 053442 (serogroup C)
KEGG pathway nmn00270
Class: Metabolism > Amino acid metabolism

[Modules complete in this genome]
- Cysteine biosynthesis, serine => cysteine (M00021)
